One subsystem of Path2Models BMID000000141010, a genome-scale metabolic model of Chlamydophila pneumoniae J138: 1 reaction and 1 gene.
The model assigns no subsystems; reactions are grouped by the KEGG pathway of their KEGG reaction, so a group may be only a fragment of its pathway. Arrows are two-way because the pipeline did not curate directions.

1. delta2-isopentenyl-diphosphate:tRNA isopentenyltransferase, EC 2.5.1.75, 2.5.1.8
   Dimethylallyl diphosphate + polynucleotide <=> diphosphate(3-) + tRNA containing 6-isopentenyladenosine  (intracellular)
   Genes: CPj0910

Subsystem: Zeatin biosynthesis